S13_minglc_871_04-11-2021 (andreas-wagner-uzh/community-assembly-2022): Reactions with no subsystem (part 2 of 3)
Organism: an organism or community that the file does not name
747 reactions.

- ATP + CoA + ppa => ADP + Phosphate + Propionyl-CoA in the cytosol. ijo1366_ECOLI_459_ACCOAL, no gene assigned.
- H2O + Oxaloacetate + Propionyl-CoA => CoA + H+ + 2-Methylcitrate in the cytosol. ijo1366_ECOLI_980_MCITS, no gene assigned.
- L-Glutamate + ohpb <=> 2-Oxoglutarate + 4-(Phosphonooxy)-threonine in the cytosol. ijo1366_ECOLI_824_OHPBAT, no gene assigned.
- 2-Oxoglutarate + L-Alanine <=> Pyruvate + L-Glutamate in the cytosol. ijo1366_ECOLI_365_ALATA_L, no gene assigned.
- H2O + 2,3-Diaminopropionate <=> 2 NH3 + Pyruvate in the cytosol. 2,3-Diaminopropionate ammonia-lyase, no gene assigned.
- L-Alanine + 3mob <=> Pyruvate + L-Valine in the cytosol. Valine-pyruvate aminotransferase, no gene assigned.
- H2O + O2 + D-Alanine <=> NH3 + Pyruvate + H2O2 in the cytosol. D-alanine:oxygen oxidoreductase (deaminating), no gene assigned.
- chor <=> Pyruvate + SALC in the cytosol. salicylate synthase, no gene assigned.
- NAD + CoA + Pyruvate => NADH + CO2 + Acetyl-CoA in the cytosol. ijo1366_ECOLI_633_PDH, no gene assigned.
- Acetyl-CoA + Citrate <=> Acetate + (3S)-Citryl-CoA in the cytosol. Acetyl-CoA:citrate CoA-transferase, no gene assigned.
- H2O + acglc-D <=> D-Glucose + Acetate in the cytosol. 6-Acetyl-D-glucose acetylhydrolase, no gene assigned.
- D-Glucose + ITP <=> D-glucose-6-phosphate + IDP in the cytosol. ITP:D-hexose 6-phosphotransferase, no gene assigned.
- ITP + fru <=> D-fructose-6-phosphate + IDP in the cytosol. ITP:D-hexose 6-phosphotransferase, no gene assigned.
- CTP + D-fructose-6-phosphate <=> cdp + D-fructose-1,6-bisphosphate in the cytosol. CTP:D-fructose-6-phosphate 1-phosphotransferase, no gene assigned.
- PPi + D-fructose-6-phosphate <=> Phosphate + D-fructose-1,6-bisphosphate in the cytosol. Pyrophosphate:D-fructose-6-phosphate 1-phosphotransferase, no gene assigned.
- ATP + D-fructose-6-phosphate => ADP + H+ + D-fructose-1,6-bisphosphate in the cytosol. ijo1366_ECOLI_482_PFK, no gene assigned.
- L-Glutamine + D-fructose-6-phosphate => L-Glutamate + gam6p in the cytosol. ijo1366_ECOLI_734_GF6PTA, no gene assigned.
- ATP + L-Glutamate + NH3 => ADP + Phosphate + L-Glutamine + H+ in the cytosol. ijo1366_ECOLI_502_GLNS, no gene assigned.
- H2O + L-Glutamine + PRPP => PPi + L-Glutamate + 5-Phosphoribosylamine in the cytosol. ijo1366_ECOLI_818_GLUPRT, no gene assigned.
- L-Glutamate + imacp => 2-Oxoglutarate + hisp in the cytosol. ijo1366_ECOLI_823_HSTPT, no gene assigned.
- H2O + hisp => Phosphate + histd in the cytosol. ijo1366_ECOLI_937_HISTP, no gene assigned.
- H2O + 2 NAD + histd => 2 NADH + 3 H+ + L-Histidine in the cytosol. ijo1366_ECOLI_938_HISTD, no gene assigned.
- ATP + L-Glutamate + dhpt => ADP + Phosphate + H+ + dhf in the cytosol. ijo1366_ECOLI_471_DHFS, no gene assigned.
- NADPH + H+ + dhf <=> NADP + Tetrahydrofolate in the cytosol. ijo1366_ECOLI_691_DHFR, no gene assigned.
- L-Serine + Tetrahydrofolate <=> H2O + Glycine + 5-10-Methylenetetrahydrofolate in the cytosol. ijo1366_ECOLI_1146_GHMT2r, no gene assigned.
- ATP + Glycine + 5-Phosphoribosylamine <=> ADP + Phosphate + H+ + gar in the cytosol. ijo1366_ECOLI_506_PRAGSr, no gene assigned.
- 10-Formyltetrahydrofolate + gar <=> H+ + Tetrahydrofolate + fgam in the cytosol. ijo1366_ECOLI_43_GARFT, no gene assigned.
- ATP + for + Tetrahydrofolate => ADP + Phosphate + 10-Formyltetrahydrofolate in the cytosol. Formate-tetrahydrofolate ligase, no gene assigned.
- H2O + 10-Formyltetrahydrofolate => for + H+ + Tetrahydrofolate in the cytosol. ijo1366_ECOLI_44_FTHFD, no gene assigned.
- oxa + forcoa <=> for + oxalcoa in the cytosol. ijo1366_R07290, no gene assigned.
- H+ + oxalcoa => CO2 + forcoa in the cytosol. Oxalyl-CoA decarboxylase, no gene assigned.
- 10-Formyltetrahydrofolate + aicar <=> Tetrahydrofolate + fprica in the cytosol. ijo1366_ECOLI_42_AICART, no gene assigned.
- H2O + imp <=> fprica in the cytosol. ijo1366_ECOLI_946_IMPC, no gene assigned.
- H2O + methf <=> H+ + 10-Formyltetrahydrofolate in the cytosol. ijo1366_ECOLI_962_MTHFC, no gene assigned.
- H2O + NAD + Glycine <=> NADH + NH3 + glx + H+ in the cytosol. glycine:NAD+ oxidoreductase (deaminating), no gene assigned.
- H2O + O2 + sarcs <=> H2O2 + glx + Methanamine in the cytosol. sarcosine:oxygen oxidoreductase (deaminating), no gene assigned.
- H2O + Glycocyamine <=> Glycine + urea in the cytosol. Guanidinoacetate amidohydrolase, no gene assigned.
- NADH + 2 H+ + 5-10-Methylenetetrahydrofolate => NAD + 5mthf in the cytosol. ijo1366_ECOLI_32_MTHFR2, no gene assigned.
- H2O + 3mob + 5-10-Methylenetetrahydrofolate => Tetrahydrofolate + 2dhp in the cytosol. ijo1366_ECOLI_221_MOHMT, no gene assigned.
- NADP + 5-10-Methylenetetrahydrofolate <=> NADPH + methf in the cytosol. ijo1366_ECOLI_1096_MTHFD, no gene assigned.
- H2O + methf => H+ + 5-Formyltetrahydrofolate in the cytosol. ijo1366_R02300, no gene assigned.
- L-Glutamate + 4mop => 2-Oxoglutarate + L-Leucine in the cytosol. ijo1366_ECOLI_257_LEUTAi, no gene assigned.
- H2O + ATP + L-Glutamine + UTP => ADP + Phosphate + L-Glutamate + CTP + 2 H+ in the cytosol. ijo1366_ECOLI_497_CTPS2, no gene assigned.
- H2O + CTP => PPi + CMP + H+ in the cytosol. ijo1366_ECOLI_649_NTPP4, no gene assigned.
- CTP + H+ + 1,2-didodecanoyl-sn-glycerol 3-phosphate => PPi + CDP-1,2-didodecanoylglycerol in the cytosol. ijo1366_ECOLI_641_DASYN120, no gene assigned.
- L-Serine + CDP-1,2-didodecanoylglycerol => CMP + H+ + Phosphatidylserine (didodecanoyl, n-C12:0) in the cytosol. ijo1366_ECOLI_595_PSSA120, no gene assigned.
- CTP + KDO => PPi + ckdo in the cytosol. ijo1366_ECOLI_650_KDOCT2, no gene assigned.
- ckdo + 2,3,2'3'-Tetrakis(beta-hydroxymyristoyl)-D-glucosaminyl-1,6-beta-D-glucosamine 1,4'-bisphosphate => CMP + H+ + kdolipid4 in the cytosol. ijo1366_ECOLI_627_MOAT, no gene assigned.
- kdolipid4 + ckdo => CMP + H+ + kdo2lipid4 in the cytosol. ijo1366_ECOLI_626_MOAT2, no gene assigned.
- CTP + H+ + 1,2-dihexadec-9-enoyl-sn-glycerol 3-phosphate => PPi + CDP-1,2-dihexadec-9-enoylglycerol in the cytosol. ijo1366_ECOLI_645_DASYN161, no gene assigned.
- L-Serine + CDP-1,2-dihexadec-9-enoylglycerol => CMP + H+ + Phosphatidylserine (dihexadec-9-enoyl, n-C16:1) in the cytosol. ijo1366_ECOLI_598_PSSA161, no gene assigned.
- H+ + Phosphatidylserine (dihexadec-9-enoyl, n-C16:1) => CO2 + Phosphatidylethanolamine (dihexadec-9enoyl, n-C16:1) in the cytosol. ijo1366_ECOLI_929_PSD161, no gene assigned.
- CTP + H+ + 2me4p => PPi + 4c2me in the cytosol. ijo1366_ECOLI_156_MEPCT, no gene assigned.
- ATP + 4c2me => 2-phospho-4-(cytidine 5'-diphospho)-2-C-methyl-D-erythritol + ADP + H+ in the cytosol. ijo1366_ECOLI_252_CDPMEK, no gene assigned.
- 2-phospho-4-(cytidine 5'-diphospho)-2-C-methyl-D-erythritol => CMP + 2mecdp in the cytosol. ijo1366_ECOLI_171_MECDPS, no gene assigned.
- NADH + 2mecdp => H2O + NAD + h2mb4p in the cytosol. ECOLI_157_MECDPDH2, no gene assigned.
- NADH + H+ + h2mb4p => H2O + NAD + ipdp in the cytosol. ijo1366_ECOLI_872_IPDPS, no gene assigned.
- ipdp + trans,trans,cis-Geranylgeranyl diphosphate <=> PPi + ditrans,dicis-Pentaprenyl diphosphate in the cytosol. trans,trans,cis-geranylgeranyl-diphosphate:isopentenyl-diphosphategeranylgeranylcistransferase, no gene assigned.
- 8 ipdp + Farnesyldiphosphate => 8 PPi + C03543 in the cytosol. ECOLI_768_UDCPDPS, no gene assigned.
- H2O + C03543 => Phosphate + H+ + Undecaprenylphosphate in the cytosol. ECOLI_1031_UDCPDP, no gene assigned.
- uacgam + Undecaprenylphosphate => ump + Undecaprenyl diphospho N-acetyl-glucosamine in the cytosol. ijo1366_ECOLI_1157_ACGAMT, no gene assigned.
- ATP + ump <=> ADP + udp in the cytosol. ijo1366_ECOLI_571_UMPK, no gene assigned.
- Undecaprenylphosphate + UDP-N-acetylmuramoyl-L-Ala-D-gamma-Glu-6-carboxy-L-Lys-(D-Ala)2 => ump + uagmda in the cytosol. ijo1366_ECOLI_1161_PAPPT3, no gene assigned.
- uacgam + uagmda => udp + H+ + uaagmda in the cytosol. ijo1366_ECOLI_1156_UAGPT3, no gene assigned.
- 5 ipdp + Farnesyldiphosphate => 5 PPi + octdp in the cytosol. ijo1366_ECOLI_767_OCTDPS, no gene assigned.
- H+ + 1-4-Dihydroxy-2-naphthoate + octdp => 2-Demethylmenaquinol 8 + CO2 + PPi in the cytosol. ijo1366_ECOLI_692_DHNAOT4, no gene assigned.
- 4hbz + octdp => PPi + 3ophb in the cytosol. ijo1366_ECOLI_255_HBZOPT, no gene assigned.
- H+ + 3ophb => CO2 + 2-Octaprenylphenol in the cytosol. ijo1366_ECOLI_239_OPHBDC, no gene assigned.
- 0.5 O2 + 2-Octaprenylphenol => 2-Octaprenyl-6-hydroxyphenol in the cytosol. ijo1366_ECOLI_169_OPHHX, no gene assigned.
- ipdp + dmpp => PPi + Geranyldiphosphate in the cytosol. ijo1366_ECOLI_707_DMATT, no gene assigned.
- ipdp + Geranyldiphosphate => PPi + Farnesyldiphosphate in the cytosol. ijo1366_ECOLI_853_GRTT, no gene assigned.
- Farnesyldiphosphate <=> (2Z,6E)-Farnesyl diphosphate in the cytosol. 2-trans,6-trans-farnesyl-diphosphate 2-cis-trans-isomerase, no gene assigned.
- ipdp + pendp => PPi + all-trans-Hexaprenyl diphosphate in the cytosol. PPTT, no gene assigned.
- NADH + H+ + h2mb4p => H2O + NAD + dmpp in the cytosol. ijo1366_ECOLI_871_DMPPS, no gene assigned.
- H+ + 2 flxr + 2mecdp => H2O + 2 flxso + h2mb4p in the cytosol. 2C-methyl-D-erythritol 2,4 cyclodiphosphate dehydratase, no gene assigned.
- NADPH + 2 flxso => NADP + H+ + 2 flxr in the cytosol. Flavodoxin reductase (NADPH), no gene assigned.
- GTP + 2 H+ + 2 flxr => H2O + dGTP + 2 flxso in the cytosol. Ribonucleoside-triphosphate reductase (GTP) (flavodoxin), no gene assigned.
- H2O + dGTP => PPi + H+ + dgmp in the cytosol. ijo1366_ECOLI_684_NTPP1, no gene assigned.
- UTP + 2 H+ + 2 flxr => H2O + dutp + 2 flxso in the cytosol. Ribonucleoside-triphosphate reductase (UTP) (flavodoxin), no gene assigned.
- CTP + flxr => H2O + dCTP + flxso in the cytosol. ECOLI_640_RNTR3c, no gene assigned.
- ATP + flxr => H2O + dATP + flxso in the cytosol. ECOLI_485_RNTR1c, no gene assigned.
- H2O + H+ + dATP => NH3 + ditp in the cytosol. ijo1366_ECOLI_665_DATPHs, no gene assigned.
- dATP + sbt-D <=> dadp + sbt6p in the cytosol. dATP:D-hexose 6-phosphotransferase, no gene assigned.
- dATP + gam <=> dadp + gam6p in the cytosol. dATP:D-hexose 6-phosphotransferase, no gene assigned.
- gam1p <=> gam6p in the cytosol. ijo1366_ECOLI_795_PGAMT, no gene assigned.
- CTP + H+ + 1,2-ditetradec-7-enoyl-sn-glycerol 3-phosphate => PPi + CDP-1,2-ditetradec-7-enoylglycerol in the cytosol. ijo1366_ECOLI_643_DASYN141, no gene assigned.
- L-Serine + CDP-1,2-ditetradec-7-enoylglycerol => CMP + H+ + Phosphatidylserine (ditetradec-7-enoyl, n-C14:1) in the cytosol. ijo1366_ECOLI_610_PSSA141, no gene assigned.
- CTP + L-Cysteine + 4-phosphopantothenate => PPi + CMP + H+ + (R)-4'-Phosphopantothenoyl-L-cysteine in the cytosol. ijo1366_ECOLI_259_PPNCL2, no gene assigned.
- H+ + (R)-4'-Phosphopantothenoyl-L-cysteine => CO2 + pan4p in the cytosol. ijo1366_ECOLI_260_PPCDC, no gene assigned.
- CTP + H+ + 1,2-dihexadecanoyl-sn-glycerol 3-phosphate => PPi + CDP-1,2-dihexadecanoylglycerol in the cytosol. ijo1366_ECOLI_644_DASYN160, no gene assigned.
- L-Serine + CDP-1,2-dihexadecanoylglycerol => CMP + H+ + Phosphatidylserine (dihexadecanoyl, n-C16:0) in the cytosol. ijo1366_ECOLI_601_PSSA160, no gene assigned.
- H+ + Phosphatidylserine (dihexadecanoyl, n-C16:0) => CO2 + Phosphatidylethanolamine (dihexadecanoyl, n-C16:0) in the cytosol. ijo1366_ECOLI_928_PSD160, no gene assigned.
- L-Glutamine + prlp => L-Glutamate + H+ + eig3p + aicar in the cytosol. ijo1366_ECOLI_819_IG3PS, no gene assigned.
- eig3p => H2O + imacp in the cytosol. ijo1366_ECOLI_729_IGPDH, no gene assigned.
- 25aics <=> fum + aicar in the cytosol. ijo1366_ECOLI_73_ADSL2r, no gene assigned.
- fum + dhor-S => Succinate + orot in the cytosol. Fumarate dependent DHORD, no gene assigned.
- PPi + orot5p <=> PRPP + orot in the cytosol. ijo1366_ECOLI_1114_ORPT, no gene assigned.
- anth + PRPP => PPi + pran in the cytosol. ijo1366_ECOLI_414_ANPRT, no gene assigned.
- pran => 2cpr5p in the cytosol. ijo1366_ECOLI_1125_PRAIi, no gene assigned.
- H+ + 2cpr5p => H2O + CO2 + 3ig3p in the cytosol. ijo1366_ECOLI_125_IGPS, no gene assigned.
- 3ig3p => indole + DL-Glyceraldehyde 3-phosphate in the cytosol. ijo1366_ECOLI_217_TRPS3, no gene assigned.
- NAD + Phosphate + DL-Glyceraldehyde 3-phosphate <=> NADH + H+ + 1,3-Bisphospho-D-glycerate in the cytosol. ijo1366_ECOLI_777_GAPD, no gene assigned.
- Pyruvate + H+ + DL-Glyceraldehyde 3-phosphate => CO2 + dxyl5p in the cytosol. ijo1366_ECOLI_776_DXPS, no gene assigned.
- NADPH + H+ + dxyl5p => NADP + 2me4p in the cytosol. ijo1366_ECOLI_724_DXPRIi, no gene assigned.
- ATP + L-Tyrosine + L-Cysteine + dxyl5p => 4hba + H2O + CO2 + PPi + AMP + L-Alanine + H+ + 4mpetz in the cytosol. ECOLI_462_THZPSN, no gene assigned.
- L-Alanine + Pimeloyl-[acyl-carrier protein] => CO2 + ACP + 8aonn in the cytosol. 8-amino-7-oxononanoate synthase, no gene assigned.
- ATP + ACP + Hexadecenoate (n-C16:1) => PPi + AMP + Cis-hexadec-9-enoyl-[acyl-carrier protein] (n-C16:1) in the cytosol. ijo1366_ECOLI_330_AACPS4, no gene assigned.
- Glycerol-3-phosphate + Cis-hexadec-9-enoyl-[acyl-carrier protein] (n-C16:1) => 1-hexadec-9-enoyl-sn-glycerol 3-phosphate + ACP in the cytosol. ijo1366_ECOLI_836_G3PAT161, no gene assigned.
- 1-hexadec-9-enoyl-sn-glycerol 3-phosphate + Cis-hexadec-9-enoyl-[acyl-carrier protein] (n-C16:1) => ACP + 1,2-dihexadec-9-enoyl-sn-glycerol 3-phosphate in the cytosol. ijo1366_ECOLI_56_AGPAT161, no gene assigned.
- ATP + ACP + Tetradecenoate (n-C14:1) => PPi + AMP + Cis-tetradec-7-enoyl-[acyl-carrier protein] (n-C14:1) in the cytosol. ijo1366_ECOLI_335_AACPS2, no gene assigned.
- H+ + Malonyl-acyl-carrierprotein- + Cis-tetradec-7-enoyl-[acyl-carrier protein] (n-C14:1) => 3-oxo-cis-palm-9-eoyl-[acyl-carrier protein] + CO2 + ACP in the cytosol. ijo1366_ECOLI_884_3OAS161, no gene assigned.
- 3-oxo-cis-palm-9-eoyl-[acyl-carrier protein] + NADPH + H+ => (R)-3-hydroxy-cis-palm-9-eoyl-[acyl-carrier protein] + NADP in the cytosol. ijo1366_ECOLI_224_3OAR161, no gene assigned.
- (R)-3-hydroxy-cis-palm-9-eoyl-[acyl-carrier protein] => H2O + Trans-3-cis-9-palmitoleoyl-[acyl-carrier protein] in the cytosol. ijo1366_ECOLI_191_3HAD161, no gene assigned.
- NADH + H+ + Trans-3-cis-9-palmitoleoyl-[acyl-carrier protein] => NAD + Cis-hexadec-9-enoyl-[acyl-carrier protein] (n-C16:1) in the cytosol. ijo1366_ECOLI_898_EAR161x, no gene assigned.
- ATP + ACP + hdca => PPi + AMP + palmACP in the cytosol. ijo1366_ECOLI_329_AACPS3, no gene assigned.
- H2O + palmACP => H+ + ACP + hdca in the cytosol. ijo1366_ECOLI_992_FA160ACPHi, no gene assigned.
- uacgam + 3hmrsACP <=> ACP + u3aga in the cytosol. ijo1366_ECOLI_206_UAGAAT, no gene assigned.
- Malonyl-CoA + ACP <=> CoA + Malonyl-acyl-carrierprotein- in the cytosol. ijo1366_ECOLI_336_MCOATA, no gene assigned.
- H+ + Malonyl-acyl-carrierprotein- + ddcaACP => CO2 + ACP + 3omrsACP in the cytosol. ijo1366_ECOLI_677_3OAS140, no gene assigned.
- NADPH + H+ + 3omrsACP <=> NADP + 3hmrsACP in the cytosol. ijo1366_ECOLI_233_3OAR140, no gene assigned.
- 3hmrsACP + u3hga => H+ + ACP + u23ga in the cytosol. ijo1366_ECOLI_205_U23GAAT, no gene assigned.
- H2O + u23ga => 2 H+ + ump + lipidX in the cytosol. ijo1366_ECOLI_1029_USHD, no gene assigned.
- u23ga + lipidX => udp + H+ + lipidAds in the cytosol. ijo1366_ECOLI_1074_LPADSS, no gene assigned.
- ATP + lipidAds => ADP + H+ + 2,3,2'3'-Tetrakis(beta-hydroxymyristoyl)-D-glucosaminyl-1,6-beta-D-glucosamine 1,4'-bisphosphate in the cytosol. ijo1366_ECOLI_537_TDSK, no gene assigned.
- 3hmrsACP => H2O + tmrs2eACP in the cytosol. ijo1366_ECOLI_204_3HAD140, no gene assigned.
- NADH + H+ + tmrs2eACP => NAD + myrsACP in the cytosol. ijo1366_ECOLI_902_EAR140x, no gene assigned.
- Glycerol-3-phosphate + myrsACP => 1-tetradecanoyl-sn-glycerol 3-phosphate + ACP in the cytosol. ijo1366_ECOLI_838_G3PAT140, no gene assigned.
- 1-tetradecanoyl-sn-glycerol 3-phosphate + myrsACP => ACP + 1,2-ditetradecanoyl-sn-glycerol 3-phosphate in the cytosol. ijo1366_ECOLI_63_AGPAT140, no gene assigned.
- H+ + Malonyl-acyl-carrierprotein- + myrsACP => CO2 + ACP + 3opalmACP in the cytosol. ijo1366_ECOLI_881_3OAS160, no gene assigned.
- NADPH + H+ + 3opalmACP <=> NADP + 3hpalmACP in the cytosol. ijo1366_ECOLI_238_3OAR160, no gene assigned.
- 3hpalmACP => H2O + tpalm2eACP in the cytosol. ijo1366_ECOLI_213_3HAD160, no gene assigned.
- NADH + H+ + tpalm2eACP => NAD + palmACP in the cytosol. ijo1366_ECOLI_905_EAR160x, no gene assigned.
- 1-hexadecanoyl-sn-glycerol 3-phosphate + palmACP => ACP + 1,2-dihexadecanoyl-sn-glycerol 3-phosphate in the cytosol. ijo1366_ECOLI_57_AGPAT160, no gene assigned.
- Glycerol-3-phosphate + palmACP => 1-hexadecanoyl-sn-glycerol 3-phosphate + ACP in the cytosol. ijo1366_ECOLI_842_G3PAT160, no gene assigned.
- H2O + myrsACP => H+ + ACP + ttdca in the cytosol. ijo1366_ECOLI_965_FA140ACPHi, no gene assigned.
- myrsACP + KDO(2)-lipid IV(A) with palmitoleoyl => ACP + Cold adapted KDO(2)-lipid (A) in the cytosol. ijo1366_ECOLI_1063_EDTXS4, no gene assigned.
- H+ + Malonyl-acyl-carrierprotein- + Decanoyl-ACP => CO2 + ACP + 3oddecACP in the cytosol. ijo1366_ECOLI_667_3OAS120, no gene assigned.
- NADPH + H+ + 3oddecACP <=> NADP + 3hddecACP in the cytosol. ijo1366_ECOLI_228_3OAR120, no gene assigned.
- 3hddecACP => H2O + tddec2eACP in the cytosol. ijo1366_ECOLI_197_3HAD120, no gene assigned.
- NADPH + H+ + tddec2eACP => NADP + ddcaACP in the cytosol. ijo1366_ECOLI_912_EAR120y, no gene assigned.
- H+ + Malonyl-acyl-carrierprotein- + Butyryl-ACP => CO2 + ACP + 3-Oxohexanoyl-[acp] in the cytosol. ijo1366_ECOLI_585_3OAS60, no gene assigned.
- NADPH + H+ + 3-Oxohexanoyl-[acp] <=> NADP + 3hhexACP in the cytosol. ijo1366_ECOLI_232_3OAR60, no gene assigned.
- 3hhexACP => H2O + thex2eACP in the cytosol. ijo1366_ECOLI_203_3HAD60, no gene assigned.
- NADH + H+ + thex2eACP => NAD + Hexanoyl-ACP in the cytosol. ijo1366_ECOLI_901_EAR60x, no gene assigned.
- H+ + Malonyl-acyl-carrierprotein- + Hexanoyl-ACP => CO2 + ACP + 3-oxooctanoyl-acp in the cytosol. ijo1366_ECOLI_874_3OAS80, no gene assigned.
- NADPH + H+ + 3-oxooctanoyl-acp <=> NADP + 3hoctACP in the cytosol. ijo1366_ECOLI_235_3OAR80, no gene assigned.
- 3hoctACP => H2O + toct2eACP in the cytosol. ijo1366_ECOLI_210_3HAD80, no gene assigned.
- NADH + H+ + toct2eACP => NAD + ocACP in the cytosol. ijo1366_ECOLI_903_EAR80x, no gene assigned.
- H+ + Malonyl-acyl-carrierprotein- + ocACP => CO2 + ACP + 3-oxodecanoyl-acp in the cytosol. ijo1366_ECOLI_882_3OAS100, no gene assigned.
- NADPH + H+ + 3-oxodecanoyl-acp <=> NADP + (R)-3-Hydroxydecanoyl-[acyl-carrier protein] in the cytosol. ijo1366_ECOLI_229_3OAR100, no gene assigned.
- (R)-3-Hydroxydecanoyl-[acyl-carrier protein] => H2O + tdec2eACP in the cytosol. ijo1366_ECOLI_198_3HAD100, no gene assigned.
- tdec2eACP <=> Cis-dec-3-enoyl-[acyl-carrier protein] (n-C10:1) in the cytosol. ijo1366_ECOLI_1151_T2DECAI, no gene assigned.
- H+ + Malonyl-acyl-carrierprotein- + Cis-dec-3-enoyl-[acyl-carrier protein] (n-C10:1) => 3-oxo-cis-dodec-5-enoyl-[acyl-carrier protein] + CO2 + ACP in the cytosol. ijo1366_ECOLI_590_3OAS121, no gene assigned.
- 3-oxo-cis-dodec-5-enoyl-[acyl-carrier protein] + NADPH + H+ => (R)-3-hydroxy-cis-dodec-5-enoyl-[acyl-carrier protein] + NADP in the cytosol. ijo1366_ECOLI_222_3OAR121, no gene assigned.
- (R)-3-hydroxy-cis-dodec-5-enoyl-[acyl-carrier protein] => H2O + Trans-3-cis-5-dodecenoyl-[acyl-carrier protein] in the cytosol. ijo1366_ECOLI_188_3HAD121, no gene assigned.
- NADH + H+ + Trans-3-cis-5-dodecenoyl-[acyl-carrier protein] => NAD + Cis-dodec-5-enoyl-[acyl-carrier protein] (n-C12:1) in the cytosol. ijo1366_ECOLI_896_EAR121x, no gene assigned.
- H+ + Malonyl-acyl-carrierprotein- + Cis-dodec-5-enoyl-[acyl-carrier protein] (n-C12:1) => 3-oxo-cis-myristol-7-eoyl-[acyl-carrier protein] + CO2 + ACP in the cytosol. ijo1366_ECOLI_589_3OAS141, no gene assigned.
- 3-oxo-cis-myristol-7-eoyl-[acyl-carrier protein] + NADPH + H+ => (R)-3-hydroxy-cis-myristol-7-eoyl-[acyl-carrier protein] + NADP in the cytosol. ijo1366_ECOLI_223_3OAR141, no gene assigned.
- (R)-3-hydroxy-cis-myristol-7-eoyl-[acyl-carrier protein] => H2O + Trans-3-cis-7-myristoleoyl-[acyl-carrier protein] in the cytosol. ijo1366_ECOLI_190_3HAD141, no gene assigned.
- NADH + H+ + Trans-3-cis-7-myristoleoyl-[acyl-carrier protein] => NAD + Cis-tetradec-7-enoyl-[acyl-carrier protein] (n-C14:1) in the cytosol. ijo1366_ECOLI_897_EAR141x, no gene assigned.
- NADPH + H+ + Trans-3-cis-5-dodecenoyl-[acyl-carrier protein] => NADP + Cis-dodec-5-enoyl-[acyl-carrier protein] (n-C12:1) in the cytosol. ijo1366_ECOLI_909_EAR121y, no gene assigned.
- NADH + H+ + tdec2eACP => NAD + Decanoyl-ACP in the cytosol. ijo1366_ECOLI_900_EAR100x, no gene assigned.
- H+ + ocACP => ACP + Octanoate (protein bound) in the cytosol. Lipoyl(octanoyl) transferase, no gene assigned.
- H+ + Malonyl-acyl-carrierprotein- + Glutaryl-[acyl-carrier protein] methyl ester => CO2 + ACP + 3-Oxo-pimeloyl-[acyl-carrier protein] methyl ester in the cytosol. 3-Oxo-pimeloyl-[ACP] methyl ester synthase, no gene assigned.
- NADPH + H+ + 3-Oxo-pimeloyl-[acyl-carrier protein] methyl ester => NADP + 3-Hydroxypimeloyl-[acyl-carrier protein] methyl ester in the cytosol. 3-Oxo-pimeloyl-[ACP] methyl ester reductase, no gene assigned.
- 3-Hydroxypimeloyl-[acyl-carrier protein] methyl ester => H2O + Enoylpimeloyl-[acyl-carrier protein] methyl ester in the cytosol. 3-Oxo-pimeloyl-[ACP] methyl ester dehydratase, no gene assigned.
- NADPH + H+ + Enoylpimeloyl-[acyl-carrier protein] methyl ester => NADP + Pimeloyl-[acyl-carrier protein] methyl ester in the cytosol. Enoylpimeloyl-[ACP] methyl ester reductase, no gene assigned.
- H2O + Pimeloyl-[acyl-carrier protein] methyl ester => meoh + Pimeloyl-[acyl-carrier protein] in the cytosol. Pimeloyl-[ACP] methyl ester esterase, no gene assigned.
- H+ + Malonyl-acyl-carrierprotein- => CO2 + Acetyl-ACP in the cytosol. ijo1366_ECOLI_880_MACPD, no gene assigned.
- H+ + Malonyl-acyl-carrierprotein- + Acetyl-ACP => CO2 + ACP + actACP in the cytosol. ijo1366_ECOLI_288_KAS14, no gene assigned.
- NADPH + H+ + actACP <=> NADP + 3haACP in the cytosol. ijo1366_ECOLI_338_3OAR40, no gene assigned.
- 3haACP => H2O + but2eACP in the cytosol. ijo1366_ECOLI_185_3HAD40, no gene assigned.
- NADH + H+ + but2eACP => NAD + Butyryl-ACP in the cytosol. ijo1366_ECOLI_583_EAR40x, no gene assigned.
- H+ + Malonyl-acyl-carrierprotein- + Malonyl-CoA methyl ester => CoA + CO2 + 3-Oxo-glutaryl-[acyl-carrier protein] methyl ester in the cytosol. 3-Oxo-glutaryl-[ACP] methyl ester synthase, no gene assigned.
- NADPH + H+ + 3-Oxo-glutaryl-[acyl-carrier protein] methyl ester => NADP + 3-Hydroxyglutaryl-[acyl-carrier protein] methyl ester in the cytosol. 3-Oxo-glutaryl-[ACP] methyl ester reductase, no gene assigned.
- 3-Hydroxyglutaryl-[acyl-carrier protein] methyl ester => H2O + Enoylglutaryl-[acyl-carrier protein] methyl ester in the cytosol. 3-Oxo-glutaryl-[ACP] methyl ester dehydratase, no gene assigned.
- NADPH + H+ + Enoylglutaryl-[acyl-carrier protein] methyl ester => NADP + Glutaryl-[acyl-carrier protein] methyl ester in the cytosol. Enoylglutaryl-[ACP] methyl ester reductase, no gene assigned.
- H2O + u3aga => Acetate + u3hga in the cytosol. ijo1366_ECOLI_1030_UHGADA, no gene assigned.
- Acetyl-CoA + Citramalate <=> Acetate + L-Citramalyl-CoA in the cytosol. Acetyl-CoA:citramalate CoA-transferase, no gene assigned.
- S-Adenosyl-L-methionine + 8aonn <=> dann + amob in the cytosol. ijo1366_ECOLI_281_AMAOTr, no gene assigned.
- ATP + CO2 + dann => ADP + Phosphate + 3 H+ + dtbt in the cytosol. ijo1366_ECOLI_453_DBTS, no gene assigned.
- S-Adenosyl-L-methionine + S + dtbt => L-Methionine + H+ + btn + dad-5 in the cytosol. ECOLI_395_BTS4, no gene assigned.
- H2O + ATP + L-Methionine => Phosphate + PPi + S-Adenosyl-L-methionine in the cytosol. ijo1366_ECOLI_526_METAT, no gene assigned.
- S-Adenosyl-L-methionine + H+ + dms <=> S-Adenosyl-homocysteine + Trimethylsulfonium in the cytosol. S-Adenosyl-L-methionine:dimethyl-sulfide S-methyltransferase, no gene assigned.
- H2O + S-Adenosyl-homocysteine => Adenine + rhcys in the cytosol. ijo1366_ECOLI_360_AHCYSNS, no gene assigned.
- Phosphate + adn <=> Adenine + r1p in the cytosol. ijo1366_ECOLI_344_PUNP1, no gene assigned.
- Phosphate + xtsn <=> xan + r1p in the cytosol. ijo1366_ECOLI_1123_PUNP7, no gene assigned.
- PRPP + xan => PPi + xmp in the cytosol. ijo1366_ECOLI_1128_XPPT, no gene assigned.
- H2O + xmp => Phosphate + xtsn in the cytosol. ijo1366_ECOLI_1037_NTD10, no gene assigned.
- ATP + r1p => ADP + H+ + r15bp in the cytosol. ijo1366_ECOLI_553_R1PK, no gene assigned.
- 2 S-Adenosyl-L-methionine + cpppg3 => 2 CO2 + 2 L-Methionine + pppg9 + 2 dad-5 in the cytosol. ijo1366_ECOLI_6_CPPPGO2, no gene assigned.
- 1.5 O2 + pppg9 => 3 H2O + ppp9 in the cytosol. ijo1366_ECOLI_2_PPPGO, no gene assigned.
- Fe2+ + ppp9 => Heme + 2 H+ in the cytosol. ijo1366_ECOLI_754_FCLT, no gene assigned.
- H2O + dad-5 => 5'-deoxyribose + Adenine in the cytosol. ijo1366_ECOLI_663_5DOAN, no gene assigned.
- S-Adenosyl-L-methionine + Homocysteine => S-Adenosyl-homocysteine + L-Methionine + H+ in the cytosol. ijo1366_ECOLI_397_HCYSMT, no gene assigned.
- S-Adenosyl-L-methionine + Malonyl-CoA => S-Adenosyl-homocysteine + Malonyl-CoA methyl ester in the cytosol. Malonyl-CoA methyltransferase, no gene assigned.
- ATP + CoA + btn <=> PPi + AMP + Biotinyl-CoA in the cytosol. Biotin:CoA ligase (AMP-forming), no gene assigned.
- L-Alanine + 3mob => Pyruvate + L-Valine in the cytosol. ECOLI_220_VPAMT, no gene assigned.
- Pyruvate + L-2,4-Diaminobutyrate <=> L-Alanine + aspsa in the cytosol. L-2,4-Diaminobutanoate:pyruvate aminotransferase, no gene assigned.
- ATP + L-Alanine + uamr => ADP + Phosphate + H+ + uama in the cytosol. ijo1366_ECOLI_382_UAMAS, no gene assigned.
- ATP + glu-D + uama => ADP + Phosphate + H+ + uamag in the cytosol. ijo1366_ECOLI_500_UAMAGS, no gene assigned.
- ATP + 26dap-M + uamag => ADP + Phosphate + H+ + ugmd in the cytosol. ijo1366_ECOLI_79_UAAGDS, no gene assigned.
- ATP + alaala + ugmd => ADP + Phosphate + H+ + UDP-N-acetylmuramoyl-L-Ala-D-gamma-Glu-6-carboxy-L-Lys-(D-Ala)2 in the cytosol. ijo1366_ECOLI_386_UGMDDS, no gene assigned.
- L-Alanine <=> D-Alanine in the cytosol. ijo1366_ECOLI_385_ALAR, no gene assigned.
- Acetyl-CoA + D-Alanine <=> CoA + 2-Amino-4-oxopentanoate in the cytosol. 2-amino-4-ketopentanoate thiolase, no gene assigned.
- ATP + 2 D-Alanine <=> ADP + Phosphate + H+ + alaala in the cytosol. ijo1366_ECOLI_5_ALAALAr, no gene assigned.
- H2O + alaala => 2 D-Alanine in the cytosol. ijo1366_ECOLI_387_ALAALAD, no gene assigned.
- NADP + hom-L <=> NADPH + H+ + aspsa in the cytosol. ijo1366_ECOLI_1051_HSDy, no gene assigned.
- NADP + Phosphate + aspsa <=> NADPH + H+ + 4-Phospho-L-aspartate in the cytosol. ijo1366_ECOLI_444_ASAD, no gene assigned.
- ATP + L-Aspartate <=> ADP + 4-Phospho-L-aspartate in the cytosol. ijo1366_ECOLI_436_ASPK, no gene assigned.
- Pyruvate + aspsa => 2 H2O + H+ + 23dhdp in the cytosol. ijo1366_ECOLI_445_DHDPS, no gene assigned.
- NADPH + H+ + 23dhdp => NADP + thdp in the cytosol. ijo1366_ECOLI_68_DHDPRy, no gene assigned.
- H2O + ATP + Pyruvate => Phosphate + AMP + Phosphoenolpyruvate + 2 H+ in the cytosol. ijo1366_ECOLI_528_PPS, no gene assigned.
- Phosphoenolpyruvate + skm5p <=> Phosphate + 3psme in the cytosol. ijo1366_ECOLI_1118_PSCVT, no gene assigned.
- 3psme => Phosphate + chor in the cytosol. ijo1366_ECOLI_244_CHORS, no gene assigned.
- chor => Pyruvate + 4hbz in the cytosol. ijo1366_ECOLI_617_CHRPL, no gene assigned.
- Pyruvate + H+ + 2-Oxobutyrate => CO2 + 2ahbut in the cytosol. ijo1366_ECOLI_159_ACHBS, no gene assigned.
- NADPH + H+ + 2ahbut <=> NADP + 23dhmp in the cytosol. ijo1366_ECOLI_123_KARA2, no gene assigned.
- 23dhmp => H2O + 3mop in the cytosol. ijo1366_ECOLI_71_DHAD2, no gene assigned.
- L-Valine + 3mop <=> 3mob + L-Isoleucine in the cytosol. Valine:(S)-3-methyl-2-oxopentanoate aminotransferase, no gene assigned.
- H2O + Acetyl-CoA + 3mob => CoA + H+ + 3c3hmp in the cytosol. ijo1366_ECOLI_219_IPPS, no gene assigned.
- H2O + 2ippm <=> 3c3hmp in the cytosol. ijo1366_ECOLI_150_IPPMIb, no gene assigned.
- L-Glutamine + chor => L-Glutamate + 4adcho in the cytosol. ijo1366_ECOLI_620_ADCS, no gene assigned.
- 4adcho => Pyruvate + H+ + 4abz in the cytosol. ijo1366_ECOLI_249_ADCL, no gene assigned.
- 4abz <=> CO2 + Aniline in the cytosol. 4-Aminobenzoate carboxy-lyase, no gene assigned.
- anth <=> CO2 + Aniline in the cytosol. 2-Aminobenzoate carboxy-lyase, no gene assigned.
- chor => pphn in the cytosol. ijo1366_ECOLI_619_CHORM, no gene assigned.
- H2O + Phosphoenolpyruvate + D-Erythrose4-phosphate => Phosphate + 2dda7p in the cytosol. ijo1366_ECOLI_727_DDPA, no gene assigned.
- 2dda7p => Phosphate + 3dhq in the cytosol. ijo1366_ECOLI_126_DHQS, no gene assigned.
- 3dhq => H2O + 3dhsk in the cytosol. ijo1366_ECOLI_183_DHQTi, no gene assigned.
- uacgam + Phosphoenolpyruvate => Phosphate + uaccg in the cytosol. ijo1366_ECOLI_1119_UAGCVT, no gene assigned.
- NADPH + H+ + uaccg => NADP + uamr in the cytosol. ijo1366_ECOLI_920_UAPGR, no gene assigned.
- ATP + uamr + L-alanine-D-glutamate-meso-2,6-diaminoheptanedioate => ADP + Phosphate + H+ + ugmd in the cytosol. ijo1366_ECOLI_1069_UM3PL, no gene assigned.
- H2O + Phosphoenolpyruvate + ara5p => Phosphate + kdo8p in the cytosol. ijo1366_ECOLI_419_KDOPS, no gene assigned.
- H2O + kdo8p => Phosphate + KDO in the cytosol. ijo1366_ECOLI_950_KDOPP, no gene assigned.
- H+ + 4mpetz + 2mahmp => PPi + thmmp in the cytosol. ijo1366_ECOLI_152_TMPPP, no gene assigned.
- ATP + thmmp => ADP + TPP in the cytosol. ijo1366_ECOLI_564_TMPK, no gene assigned.
- Formaldehyde + H+ + 2-(1,2-Dihydroxyethyl)-TPP <=> TPP + dha in the cytosol. alpha,beta-Dihydroxyethyl-TPP:formaldehyde glycolaldehydetransferase, no gene assigned.
- NAD + 4-(Phosphonooxy)-threonine + dxyl5p => 2 H2O + NADH + Phosphate + CO2 + H+ + pdx5p in the cytosol. ijo1366_ECOLI_725_PDX5PS, no gene assigned.
- NAD + pdx5p => NADH + Pyridoxal phosphate + H+ in the cytosol. ijo1366_ECOLI_1101_PDX5PO2, no gene assigned.
- ATP + PRPP => PPi + prbatp in the cytosol. ijo1366_ECOLI_548_ATPPRT, no gene assigned.
- H2O + prbatp => PPi + H+ + prbamp in the cytosol. ijo1366_ECOLI_1009_PRATPP, no gene assigned.
- H2O + prbamp => prfp in the cytosol. ijo1366_ECOLI_1008_PRAMPC, no gene assigned.
- prfp <=> prlp in the cytosol. ijo1366_ECOLI_1126_PRMICI, no gene assigned.
- ATP + ribose-5-phosphate <=> AMP + H+ + PRPP in the cytosol. ijo1366_ECOLI_554_PRPPS, no gene assigned.
- ura + PRPP => PPi + ump in the cytosol. ijo1366_ECOLI_1127_UPPRT, no gene assigned.
- 2 H+ + PRPP + quln => CO2 + PPi + Nicotinate ribonucleotide in the cytosol. ijo1366_ECOLI_33_NNDPR, no gene assigned.
- ATP + H+ + Nicotinate ribonucleotide <=> PPi + dnad in the cytosol. ijo1366_ECOLI_519_NNATr, no gene assigned.
- L-Aspartate + fum => Succinate + H+ + iasp in the cytosol. ijo1366_ECOLI_438_ASPO5, no gene assigned.
- Glycerone-phosphate + iasp => 2 H2O + Phosphate + quln in the cytosol. ijo1366_ECOLI_688_QULNS, no gene assigned.
- fum + Menaquinol => Succinate + mql7 in the cytosol. ijo1366_ECOLI_773_FRD2, no gene assigned.
- Glucose-1-phosphate + Riboflavin <=> D-Glucose + fmn in the cytosol. D-Glucose-1-phosphate:riboflavin 5'-phosphotransferase, no gene assigned.
- ATP + D-Glucose => ADP + H+ + D-glucose-6-phosphate in the cytosol. ijo1366_ECOLI_495_HEX1, no gene assigned.
- ATP + fmn + H+ => PPi + FAD in the cytosol. ijo1366_ECOLI_486_FMNAT, no gene assigned.
- Acetyl-CoA + hxa => Acetate + hxcoa in the cytosol. ijo1366_ECOLI_303_HXCT, no gene assigned.
- 3-Oxooctadecanoyl-CoA + CoA <=> Acetyl-CoA + Palmitoyl-CoA in the cytosol. Acetyl-CoA acyltransferase (hexadecanoyl-CoA), (r), no gene assigned.
- 2 Acetyl-CoA <=> CoA + aacoa in the cytosol. ijo1366_ECOLI_4_ACACT1r, no gene assigned.